Pyruvate metabolism in Clostridium botulinum (strain Alaska E43 / Type E3)
Subsystem of Path2Models BMID000000141657, a genome-scale metabolic model of Clostridium botulinum (strain Alaska E43 / Type E3). It holds 36 reactions and 62 genes.
The model assigns no subsystems; reactions are grouped by the KEGG pathway of their KEGG reaction, so a group may be only a fragment of its pathway. Arrows are two-way because the pipeline did not curate directions.

- H2O + fumarate(2-) ⇌ (S)-malate in the intracellular. (S)-malate hydro-lyase (fumarate-forming) (EC 4.2.1.2), encoded by CLH_0277 or CLH_0278 or MetaCyc_GHKO_275_MONOMER or MetaCyc_GHKO_276_MONOMER.
- NAD(+) + (S)-malate ⇌ NADH(2-) + CO(2) + pyruvate in the intracellular. (S)-malate:NAD+ oxidoreductase (decarboxylating) (EC 1.1.1.38, 1.1.1.39, 1.1.1.40, 4.1.1.3), encoded by CLH_3371 or MetaCyc_GHKO_3353_MONOMER.
- H(+) + H(+) + pyruvate + Thiamine diphosphate ⇌ CO(2) + 2-Hydroxyethyl-ThPP in the intracellular. pyruvate:thiamin diphosphate acetaldehydetransferase (decarboxylating) (EC 1.2.4.1, 2.2.1.6, 4.1.1.1), encoded by CLH_0302 or CLH_0307 or CLH_0691 or CLH_0692 or CLH_3025 or CLH_3138.
- H(+) + [Dihydrolipoyllysine-residue acetyltransferase] S-acetyldihydrolipoyllysine + Thiamine diphosphate ⇌ 2-Hydroxyethyl-ThPP + Enzyme N6-(lipoyl)lysine in the intracellular. R03270 (EC 1.2.4.1), encoded by CLH_3138.
- H(+) + NADH(2-) + Enzyme N6-(lipoyl)lysine ⇌ dihydrolipoylprotein + NAD(+) in the intracellular. enzyme N6-(dihydrolipoyl)lysine:NAD+ oxidoreductase (EC 1.8.1.4), encoded by CLH_3138.
- dihydrolipoylprotein + acetyl-CoA(4-) ⇌ CoA + [Dihydrolipoyllysine-residue acetyltransferase] S-acetyldihydrolipoyllysine in the intracellular. acetyl-CoA:enzyme N6-(dihydrolipoyl)lysine S-acetyltransferase (EC 2.3.1.12), encoded by CLH_3138.
- H2O + acetaldehyde + NAD(+) ⇌ 2 H(+) + NADH(2-) + acetate in the intracellular. Acetaldehyde:NAD+ oxidoreductase (EC 1.17.1.4, 1.2.1.18, 1.2.1.19, 1.2.1.21, 1.2.1.22, 1.2.1.24, 1.2.1.28, 1.2.1.3, 1.2.1.31, 1.2.1.32, 1.2.1.36, 1.2.1.39, 1.2.1.41, 1.2.1.46, 1.2.1.47, 1.2.1.48, 1.2.1.5, 1.2.1.69, 1.2.1.8, 1.5.1.12), encoded by CLH_1516.
- acetyl phosphate(2-) + ADP ⇌ acetate + ATP in the intracellular. ATP:acetate phosphotransferase (EC 2.7.2.1, 2.7.2.15), encoded by CLH_1186 or MetaCyc_GHKO_1182_MONOMER.
- acetate + propionyl-CoA(4-) ⇌ acetyl-CoA(4-) + propionate in the intracellular. Acetyl-CoA:propanoate CoA-transferase (EC 2.8.3.1), encoded by CLH_1366 or CLH_1815.
- CoA + acetoacetyl-CoA(4-) ⇌ 2 acetyl-CoA(4-) in the intracellular. Acetyl-CoA:acetyl-CoA C-acetyltransferase (EC 2.3.1.16, 2.3.1.9), encoded by CLH_0482.
- H2O + acetyl-CoA(4-) + 3-methyl-2-oxobutanoate ⇌ H(+) + CoA + (2S)-2-isopropylmalate(2-) in the intracellular. acetyl-CoA:3-methyl-2-oxobutanoate C-acetyltransferase (thioester-hydrolysing, carboxymethyl-forming) (EC 2.3.3.13, 4.1.3.12), encoded by CLH_1270 or MetaCyc_GHKO_1266_MONOMER.
- H2O + 2-oxoglutarate + acetyl-CoA(4-) ⇌ H(+) + (2R)-homocitrate + CoA in the intracellular. acetyl-CoA:2-oxoglutarate C-acetyltransferase (thioester-hydrolysing, carboxymethyl forming) (EC 2.3.3.14, 4.1.3.21), encoded by CLH_0112 or MetaCyc_GHKO_111_MONOMER.
- H(+) + NADH(2-) + acetyl-CoA(4-) ⇌ CoA + acetaldehyde + NAD(+) in the intracellular. acetaldehyde:NAD+ oxidoreductase (CoA-acetylating) (EC 1.2.1.10), encoded by CLH_1388 or CLH_1998 or MetaCyc_GHKO_1383_MONOMER.
- H2O + NADP(+) + acetaldehyde ⇌ 2 H(+) + acetate + NADPH in the intracellular. Acetaldehyde:NADP+ oxidoreductase (EC 1.2.1.3, 1.2.1.4, 1.2.1.5), encoded by CLH_1516.
- H2O + acetyl phosphate(2-) ⇌ H(+) + acetate + phosphate in the intracellular. Acetyl phosphate phosphohydrolase (EC 3.6.1.7), encoded by CLH_0926.
- acetyl phosphate(2-) + phosphate ⇌ diphosphate(3-) + acetate in the intracellular. diphosphate:acetate phosphotransferase (EC 2.7.2.12), encoded by CLH_1186.
- CoA + acetate + ATP ⇌ acetyl-CoA(4-) + ADP + phosphate in the intracellular. Acetate:CoA ligase (ADP-forming) (EC 6.2.1.13), encoded by MetaCyc_GHKO_1046_MONOMER.
- CoA + acetyl phosphate(2-) ⇌ acetyl-CoA(4-) + phosphate in the intracellular. acetyl-CoA:phosphate acetyltransferase (EC 2.3.1.8), encoded by CLH_1185 or CLH_1389 or MetaCyc_GHKO_1181_MONOMER.
- CoA + pyruvate ⇌ acetyl-CoA(4-) + formate in the intracellular. Acetyl-CoA:formate C-acetyltransferase (EC 1.97.1.4, 2.3.1.54), encoded by CLH_1376 or CLH_1661 or CLH_2339 or CLH_3138 or MetaCyc_GHKO_1371_MONOMER or MetaCyc_GHKO_1655_MONOMER or MetaCyc_GHKO_2331_MONOMER.
- H(+) + malonyl-CoA(5-) + ADP + phosphate ⇌ acetyl-CoA(4-) + ATP + bicarbonate in the intracellular. Acetyl-CoA:carbon-dioxide ligase (ADP-forming) (EC 6.4.1.2), encoded by CLH_1086 or CLH_1088 or CLH_1089 or CLH_1090.
- pyruvate + ATP + bicarbonate ⇌ H(+) + oxaloacetate + ADP + phosphate in the intracellular. Pyruvate:carbon-dioxide ligase (ADP-forming) (EC 6.4.1.1), encoded by CLH_1897 or MetaCyc_GHKO_1889_MONOMER.
- pyruvate + (S)-malate ⇌ (S)-lactate + oxaloacetate in the intracellular. (S)-Lactate:oxaloacetate oxidoreductase (EC 1.1.99.7), encoded by CLH_2335 or CLH_3305.
- H(+) + NADH(2-) + pyruvate ⇌ (S)-lactate + NAD(+) in the intracellular. (S)-Lactate:NAD+ oxidoreductase (EC 1.1.1.27), encoded by CLH_2335 or CLH_3305 or MetaCyc_GHKO_2327_MONOMER or MetaCyc_GHKO_3288_MONOMER.
- 2 H(+) + pyruvate + 2 ferrocytochrome c ⇌ (S)-lactate + 2 ferricytochrome c in the intracellular. (S)-Lactate:ferricytochrome-c 2-oxidoreductase (EC 1.1.2.3), encoded by CLH_2335 or CLH_3305.
- H(+) + NADH(2-) + pyruvate ⇌ (R)-lactate + NAD(+) in the intracellular. (R)-Lactate:NAD+ oxidoreductase (EC 1.1.1.28), encoded by CLH_2763 or MetaCyc_GHKO_2754_MONOMER.
- H(+) + (R)-lactate + glutathione ⇌ (R)-S-lactoylglutathionate(1-) + H2O in the intracellular. (R)-S-Lactoylglutathione hydrolase (EC 3.1.2.6), no gene assigned.
- methylglyoxal + glutathione ⇌ (R)-S-lactoylglutathionate(1-) in the intracellular. (R)-S-Lactoylglutathione methylglyoxal-lyase (isomerizing) (EC 4.4.1.5), encoded by MetaCyc_GHKO_1535_MONOMER.
- H(+) + NADH(2-) + oxaloacetate ⇌ NAD(+) + (S)-malate in the intracellular. (S)-malate:NAD+ oxidoreductase (EC 1.1.1.299, 1.1.1.37, 1.1.1.38), encoded by MetaCyc_GHKO_3288_MONOMER.
- CO(2) + pyruvate + NADPH ⇌ NADP(+) + (S)-malate in the intracellular. (S)-Malate:NADP+ oxidoreductase(oxaloacetate-decarboxylating) (EC 1.1.1.38, 1.1.1.39, 1.1.1.40, 4.1.1.3), encoded by MetaCyc_GHKO_3353_MONOMER.
- H(+) + oxaloacetate ⇌ CO(2) + pyruvate in the intracellular. oxaloacetate carboxy-lyase (pyruvate-forming) (EC 1.1.1.38, 1.1.1.40, 4.1.1.-, 4.1.1.3), encoded by CLH_1897.
- H(+) + CO(2) + reduced ferredoxin + acetyl-CoA(4-) ⇌ CoA + oxidized ferredoxin + pyruvate in the intracellular. pyruvate:ferredoxin 2-oxidoreductase (CoA-acetylating) (EC 1.2.7.-, 1.2.7.1), encoded by CLH_0756 or CLH_2077 or CLH_1376 or CLH_1661 or CLH_2339 or CLH_3138 or MetaCyc_GHKO_751_MONOMER or MetaCyc_GHKO_2069_MONOMER.
- pyruvate + ATP ⇌ H(+) + ADP + phosphoenolpyruvate in the intracellular. ATP:pyruvate 2-O-phosphotransferase (EC 2.7.1.40), encoded by CLH_0542 or CLH_2569 or CLH_3086 or CLH_0927 or MetaCyc_GHKO_538_MONOMER or MetaCyc_GHKO_2561_MONOMER or MetaCyc_GHKO_3077_MONOMER.
- pyruvate + ATP + phosphate ⇌ H(+) + diphosphate(3-) + AMP + phosphoenolpyruvate in the intracellular. ATP:pyruvate,phosphate phosphotransferase (EC 2.7.9.1), encoded by CLH_0877 or MetaCyc_GHKO_872_MONOMER.
- pyruvate + ribonucleoside triphosphate ⇌ ribonucleoside diphosphate + phosphoenolpyruvate in the intracellular. NTP:pyruvate O2-phosphotransferase (EC 2.7.1.40), encoded by CLH_0542 or CLH_2569 or CLH_3086.
- H2O + pyruvate + ATP ⇌ 2 H(+) + AMP + phosphoenolpyruvate + phosphate in the intracellular. ATP:pyruvate,water phosphotransferase (EC 2.7.9.2), encoded by CLH_0542 or CLH_2569 or CLH_3086.
- CO(2) + ADP + phosphoenolpyruvate ⇌ ATP + oxaloacetate in the intracellular. ATP:oxaloacetate carboxy-lyase (transphosphorylating;phosphoenolpyruvate-forming) (EC 4.1.1.49), no gene assigned.

Genes: CLH_1516, CLH_2335, CLH_3305, MetaCyc_GHKO_2327_MONOMER, MetaCyc_GHKO_3288_MONOMER, CLH_0542, CLH_2569, CLH_3086, CLH_0927, MetaCyc_GHKO_538_MONOMER, MetaCyc_GHKO_2561_MONOMER, MetaCyc_GHKO_3077_MONOMER, CLH_3138, CLH_0277, CLH_0278, MetaCyc_GHKO_275_MONOMER, MetaCyc_GHKO_276_MONOMER, CLH_1897, MetaCyc_GHKO_1889_MONOMER, CLH_0482, CLH_1270, MetaCyc_GHKO_1266_MONOMER, CLH_0112, MetaCyc_GHKO_111_MONOMER, CLH_1388, CLH_1998, MetaCyc_GHKO_1383_MONOMER, CLH_1185, CLH_1389, MetaCyc_GHKO_1181_MONOMER, CLH_1186, MetaCyc_GHKO_1182_MONOMER, CLH_0877, MetaCyc_GHKO_872_MONOMER, CLH_2763, MetaCyc_GHKO_2754_MONOMER, CLH_3371, MetaCyc_GHKO_3353_MONOMER, CLH_1376, CLH_1661, CLH_2339, MetaCyc_GHKO_1371_MONOMER, MetaCyc_GHKO_1655_MONOMER, MetaCyc_GHKO_2331_MONOMER, CLH_1366, CLH_1815, CLH_1086, CLH_1088, CLH_1089, CLH_1090, CLH_0926, CLH_0302, CLH_0307, CLH_0691, CLH_0692, CLH_3025, CLH_0756, CLH_2077, MetaCyc_GHKO_751_MONOMER, MetaCyc_GHKO_2069_MONOMER, MetaCyc_GHKO_1535_MONOMER, MetaCyc_GHKO_1046_MONOMER